Pathway: Metabolic pathways - Enterococcus saigonensis (part 3 of 5)
KEGG pathway esg01100
Organism: Enterococcus saigonensis (Prokaryotes > Bacteria > Bacilli > Enterococcus)
Projected from a reference pathway through KEGG orthologs, so not all of it need apply to this organism.

[Isoleucine biosynthesis, pyruvate => 2-oxobutanoate (module M00535, partly present)]
Step 3: 2-Methylmaleate <=> D-erythro-3-Methylmalate. 2-Methylmaleate + H2O <=> D-erythro-3-Methylmalate (R03898, EC 4.2.1.35). Catalysed by 3-isopropylmalate/(R)-2-methylmalate dehydratase large subunit: EsVE80_20430; 3-isopropylmalate/(R)-2-methylmalate dehydratase small subunit: leuD.
Step 4: D-erythro-3-Methylmalate <=> 2-Oxobutanoate. 2-Oxobutanoate + CO2 + NADH + H+ <=> D-erythro-3-Methylmalate + NAD+ (R00994, EC 1.1.1.85). Catalysed by 3-isopropylmalate dehydrogenase: leuB.

[Serine biosynthesis, glycerate-3P => serine (module M00020, partly present)]
Step 1: 3-Phospho-D-glycerate <=> 3-Phosphonooxypyruvate. 3-Phospho-D-glycerate + NAD+ <=> 3-Phosphonooxypyruvate + NADH + H+ (R01513, EC 1.1.1.95). Catalysed by D-3-phosphoglycerate dehydrogenase / 2-oxoglutarate reductase: EsVE80_05370.
Step 2: 3-Phosphonooxypyruvate <=> O-Phospho-L-serine. O-Phospho-L-serine + 2-Oxoglutarate <=> 3-Phosphonooxypyruvate + L-Glutamate (R04173, EC 2.6.1.52). Catalysed by phosphoserine aminotransferase: serC (EsVE80_05380).
Step 3: O-Phospho-L-serine <=> L-Serine. Reaction R00582. No gene is listed for this step.

[Assimilatory nitrate reduction, nitrate => ammonia (module M00531, partly present)]
Step 1: Nitrate <=> Nitrite. Reaction R00791 or R00794 or R00796 or R00798. No gene is listed for this step.
Step 2: Nitrite <=> Ammonia. Ammonia + 3 NAD+ + 2 H2O <=> Nitrite + 3 NADH + 3 H+ (R00787, EC 1.7.1.4). Catalysed by nitrite reductase [NAD(P)H] small subunit: EsVE80_05030; nitrite reductase [NAD(P)H] large subunit: EsVE80_05020. Alternatively: Ammonia + 3 NADP+ + 2 H2O <=> Nitrite + 3 NADPH + 3 H+ (R00789, EC 1.7.1.4). Catalysed by nitrite reductase [NAD(P)H] small subunit: EsVE80_05030; nitrite reductase [NAD(P)H] large subunit: EsVE80_05020.

[Glycogen degradation, glycogen => glucose-6P (module M00855, partly present)]
Step 1: Starch <=> D-Glucose 1-phosphate. Starch + Orthophosphate <=> Amylose + D-Glucose 1-phosphate (R02111, EC 2.4.1.1). Catalysed by glycogen phosphorylase: glgP (EsVE80_15480).
Step 2: D-Glucose 1-phosphate <=> D-Glucose 6-phosphate (R08639, EC 5.4.2.2). Catalysed by phosphoglucomutase: EsVE80_00250, pgm2 (EsVE80_09050).

[Further reactions]
* Propenoyl-CoA <=> Propanoyl-CoA. Propanoyl-CoA + NADP+ <=> Propenoyl-CoA + NADPH + H+ (R00919, EC 1.3.1.-). Catalysed by acrylyl-CoA reductase (NADPH): EsVE80_18470.
* Catechol <=> 2-Hydroxymuconate semialdehyde. Catechol + Oxygen <=> 2-Hydroxymuconate semialdehyde (R00816, EC 1.13.11.2). Catalysed by catechol 2,3-dioxygenase: EsVE80_04130.
* 2-Hydroxymuconate <=> gamma-Oxalocrotonate (R03966, EC 5.3.2.6). Catalysed by 4-oxalocrotonate tautomerase: EsVE80_11460.
* Acetaldehyde <=> Acetyl-CoA. Acetaldehyde + CoA + NAD+ <=> Acetyl-CoA + NADH + H+ (R00228, EC 1.2.1.10). Catalysed by acetaldehyde dehydrogenase / alcohol dehydrogenase: aad (EsVE80_20570).
* 4-Methylcatechol <=> 2-Hydroxy-5-methyl-cis,cis-muconic semialdehyde. 4-Methylcatechol + Oxygen <=> 2-Hydroxy-5-methyl-cis,cis-muconic semialdehyde (R05295, EC 1.13.11.2). Catalysed by catechol 2,3-dioxygenase: EsVE80_04130.
* 2-Hydroxy-5-methyl-cis,cis-muconate <=> 2-Oxo-5-methyl-cis-muconate (R05389, EC 5.3.2.6). Catalysed by 4-oxalocrotonate tautomerase: EsVE80_11460.
* Pyruvate <=> Phosphoenolpyruvate. ATP + Pyruvate + Orthophosphate <=> AMP + Phosphoenolpyruvate + Diphosphate (R00206, EC 2.7.9.1). Catalysed by pyruvate, orthophosphate dikinase: EsVE80_16350.
* Pyruvate <=> Oxaloacetate. ATP + Pyruvate + HCO3- <=> ADP + Orthophosphate + Oxaloacetate (R00344, EC 6.4.1.1). Catalysed by pyruvate carboxylase: pycA (EsVE80_14960).
* 2-Oxoglutarate <=> L-Glutamate. L-Glutamate + NADP+ + H2O <=> 2-Oxoglutarate + Ammonia + NADPH + H+ (R00248, EC 1.4.1.13, 1.4.1.4). Catalysed by glutamate dehydrogenase (NADP+): gdhA (EsVE80_16180); glutamate synthase (NADPH) small chain: gltA (EsVE80_11600).
* D-Erythrose 4-phosphate + Glycerone phosphate <=> Sedoheptulose 1,7-bisphosphate. Sedoheptulose 1,7-bisphosphate <=> Glycerone phosphate + D-Erythrose 4-phosphate (R01829, EC 4.1.2.13). Catalysed by fructose-bisphosphate aldolase, class II: fba.
* Dihydropteroate <=> Dihydrofolate. ATP + Dihydropteroate + L-Glutamate <=> ADP + Orthophosphate + Dihydrofolate (R02237, EC 6.3.2.12, 6.3.2.17). Catalysed by dihydrofolate synthase / folylpolyglutamate synthase: folC_1 (EsVE80_01040), folC_2 (EsVE80_06090).
* Dihydrofolate <=> Tetrahydrofolate. Tetrahydrofolate + NAD+ <=> Dihydrofolate + NADH + H+ (R00936, EC 1.5.1.3). Catalysed by dihydrofolate reductase: dfrA (EsVE80_09880).
* Dihydrofolate <=> Tetrahydrofolate. Tetrahydrofolate + NADP+ <=> Dihydrofolate + NADPH + H+ (R00939, EC 1.5.1.3). Catalysed by dihydrofolate reductase: dfrA.
* 5'-Methylthioadenosine <=> 5-Methylthio-D-ribose. 5'-Methylthioadenosine + H2O <=> Adenine + 5-Methylthio-D-ribose (R01401, EC 3.2.2.9). Catalysed by adenosylhomocysteine nucleosidase: mtnN.
* Precorrin 2 <=> Sirohydrochlorin. Precorrin 2 + NAD+ <=> Sirohydrochlorin + NADH + H+ (R03947, EC 1.3.1.76). Catalysed by precorrin-2 dehydrogenase: EsVE80_05010.
* D-Glycerate <=> 2-Phospho-D-glycerate. D-Glycerate + ATP <=> 2-Phospho-D-glycerate + ADP (R08572, EC 2.7.1.165). Catalysed by glycerate 2-kinase: EsVE80_18700.
* L-Glutamate <=> L-Glutamyl-tRNA(Glu). tRNA(Glu) + L-Glutamate + ATP <=> L-Glutamyl-tRNA(Glu) + Diphosphate + AMP (R05578, EC 6.1.1.24). Catalysed by nondiscriminating glutamyl-tRNA synthetase: gltX (EsVE80_01480).
* Porphobilinogen <=> Hydroxymethylbilane. 4 Porphobilinogen + H2O <=> Hydroxymethylbilane + 4 Ammonia (R00084, EC 2.5.1.61). Catalysed by hydroxymethylbilane synthase: EsVE80_04500.
* Hydroxymethylbilane <=> Uroporphyrinogen III. Hydroxymethylbilane <=> Uroporphyrinogen III + H2O (R03165, EC 4.2.1.75). Catalysed by uroporphyrinogen-III synthase: hemD (EsVE80_05040).
* Coproporphyrinogen III <=> Protoporphyrinogen IX. Coproporphyrinogen III + 2 S-Adenosyl-L-methionine <=> Protoporphyrinogen IX + 2 CO2 + 2 L-Methionine + 2 5'-Deoxyadenosine (R06895, EC 1.3.98.3). Catalysed by oxygen-independent coproporphyrinogen III oxidase: EsVE80_13620.
* 2-Phosphoglycolate <=> Glycolate. 2-Phosphoglycolate + H2O <=> Glycolate + Orthophosphate (R01334, EC 3.1.3.18). Catalysed by phosphoglycolate phosphatase: EsVE80_19930.
* Glycine <=> Ammonia. Glycine + Tetrahydrofolate + NAD+ <=> 5,10-Methylenetetrahydrofolate + Ammonia + CO2 + NADH + H+ (R01221, EC 1.4.1.27). Catalysed by dihydrolipoyl dehydrogenase: lpdA; glycine cleavage system H protein: gcvH (EsVE80_04440).
* Uridine <=> alpha-D-Ribose 1-phosphate. Uridine + Orthophosphate <=> Uracil + alpha-D-Ribose 1-phosphate (R01876, EC 2.4.2.2). Catalysed by pyrimidine-nucleoside phosphorylase: pyn (EsVE80_23340).
* Guanosine <=> alpha-D-Ribose 1-phosphate. Guanosine + Orthophosphate <=> Guanine + alpha-D-Ribose 1-phosphate (R02147, EC 2.4.2.1). Catalysed by purine-nucleoside phosphorylase: deoD (EsVE80_23260); purine-nucleoside phosphorylase: deoD2 (EsVE80_23250).
* 5-Amino-6-(5'-phospho-D-ribitylamino)uracil <=> 5-Amino-6-(1-D-ribitylamino)uracil. 5-Amino-6-(5'-phospho-D-ribitylamino)uracil + H2O <=> 5-Amino-6-(1-D-ribitylamino)uracil + Orthophosphate (R07280, EC 3.1.3.104). Catalysed by 5-amino-6-(5-phospho-D-ribitylamino)uracil phosphatase: EsVE80_16000.
* Riboflavin <=> FMN. ATP + Riboflavin <=> ADP + FMN (R00549, EC 2.7.1.26). Catalysed by riboflavin kinase / FMN adenylyltransferase: ribF (EsVE80_11570).
* FMN <=> FAD. ATP + FMN <=> Diphosphate + FAD (R00161, EC 2.7.7.2). Catalysed by riboflavin kinase / FMN adenylyltransferase: ribF.
* Adenylyl-[sulfur-carrier protein] <=> Thiocarboxy-[sulfur-carrier protein]. [Enzyme]-S-sulfanylcysteine + Adenylyl-[sulfur-carrier protein] + Reduced acceptor <=> AMP + Thiocarboxy-[sulfur-carrier protein] + [Enzyme]-cysteine + Acceptor (R07461, EC 2.8.1.4). Catalysed by tRNA uracil 4-sulfurtransferase: thiI (EsVE80_06040).
* 4-Amino-2-methyl-5-(phosphooxymethyl)pyrimidine <=> 4-Amino-5-hydroxymethyl-2-methylpyrimidine diphosphate. ATP + 4-Amino-2-methyl-5-(phosphooxymethyl)pyrimidine <=> ADP + 4-Amino-5-hydroxymethyl-2-methylpyrimidine diphosphate (R04509, EC 2.7.4.7). Catalysed by hydroxymethylpyrimidine/phosphomethylpyrimidine kinase: thiD (EsVE80_13160).
* 1,4-Dihydroxy-2-naphthoate + all-trans-Polyprenyl diphosphate <=> Demethylmenaquinol. all-trans-Polyprenyl diphosphate + 1,4-Dihydroxy-2-naphthoate <=> Demethylmenaquinol + Diphosphate + CO2 (R10757, EC 2.5.1.74). Catalysed by 1,4-dihydroxy-2-naphthoate polyprenyltransferase: menA (EsVE80_24540).
* N-Acetyl-L-2-amino-6-oxopimelate <=> N6-Acetyl-LL-2,6-diaminoheptanedioate. N6-Acetyl-LL-2,6-diaminoheptanedioate + 2-Oxoglutarate <=> N-Acetyl-L-2-amino-6-oxopimelate + L-Glutamate (R04467, EC 2.6.1.-). Catalysed by aminotransferase: EsVE80_16700.
* UDP-glucose <=> UDP-glucuronate. UDP-glucose + H2O + 2 NAD+ <=> UDP-glucuronate + 2 NADH + 2 H+ (R00286, EC 1.1.1.22). Catalysed by UDPglucose 6-dehydrogenase: EsVE80_05330.
* L-Cystathionine <=> L-Homocysteine. L-Cystathionine + H2O <=> L-Homocysteine + Ammonia + Pyruvate (R01286, EC 4.4.1.13). Catalysed by cysteine-S-conjugate beta-lyase: metC (EsVE80_20200); cysteine-S-conjugate beta-lyase: EsVE80_01330, EsVE80_05880, EsVE80_20580.
* Nicotinate D-ribonucleotide <=> Deamino-NAD+. ATP + Nicotinate D-ribonucleotide <=> Diphosphate + Deamino-NAD+ (R03005, EC 2.7.7.18). Catalysed by nicotinate-nucleotide adenylyltransferase: nadD (EsVE80_11330).
* Deamino-NAD+ <=> NAD+. ATP + Deamino-NAD+ + Ammonia <=> AMP + Diphosphate + NAD+ (R00189, EC 6.3.1.5). Catalysed by NAD+ synthase: nadE (EsVE80_18730).
* L-Leucine <=> 4-Methyl-2-oxopentanoate. L-Leucine + 2-Oxoglutarate <=> 4-Methyl-2-oxopentanoate + L-Glutamate (R01090, EC 2.6.1.42). Catalysed by branched-chain amino acid aminotransferase: ilvE.
* D-Fructose 6-phosphate <=> D-Mannose 6-phosphate. D-Mannose 6-phosphate <=> D-Fructose 6-phosphate (R00772, EC 5.3.1.8). Catalysed by mannose-6-phosphate isomerase: manA (EsVE80_04150).
* 4-(Cytidine 5'-diphospho)-2-C-methyl-D-erythritol <=> 2-Phospho-4-(cytidine 5'-diphospho)-2-C-methyl-D-erythritol. 4-(Cytidine 5'-diphospho)-2-C-methyl-D-erythritol + ATP <=> 2-Phospho-4-(cytidine 5'-diphospho)-2-C-methyl-D-erythritol + ADP (R05634, EC 2.7.1.148). Catalysed by 4-diphosphocytidyl-2-C-methyl-D-erythritol kinase: ispE (EsVE80_01870).
* 2-Phospho-4-(cytidine 5'-diphospho)-2-C-methyl-D-erythritol <=> 2-C-Methyl-D-erythritol 2,4-cyclodiphosphate. 2-Phospho-4-(cytidine 5'-diphospho)-2-C-methyl-D-erythritol <=> 2-C-Methyl-D-erythritol 2,4-cyclodiphosphate + CMP (R05637, EC 4.6.1.12). Catalysed by 2-C-methyl-D-erythritol 2,4-cyclodiphosphate synthase: ispF (EsVE80_01470).
* Pyruvate <=> L-Alanine. L-Alanine + 2-Oxoglutarate <=> Pyruvate + L-Glutamate (R00258, EC 2.6.1.2). Catalysed by alanine-synthesizing transaminase: aspC2 (EsVE80_15410).
* Anthraniloyl-CoA <=> 2-Methylquinolin-4-ol. Anthraniloyl-CoA + 2 Malonyl-CoA <=> 2-Methylquinolin-4-ol + 3 CO2 + 3 CoA (R12049, EC 2.3.1.-). Catalysed by acyl carrier protein: acpP2 (EsVE80_11040), acpP (EsVE80_22700).
* 2-Oxo-3-hydroxy-4-phosphobutanoate <=> O-Phospho-4-hydroxy-L-threonine. O-Phospho-4-hydroxy-L-threonine + 2-Oxoglutarate <=> 2-Oxo-3-hydroxy-4-phosphobutanoate + L-Glutamate (R05085, EC 2.6.1.52). Catalysed by phosphoserine aminotransferase: serC.
* Inosine <=> Hypoxanthine. Inosine + Orthophosphate <=> Hypoxanthine + alpha-D-Ribose 1-phosphate (R01863, EC 2.4.2.1). Catalysed by purine-nucleoside phosphorylase: deoD; purine-nucleoside phosphorylase: deoD2.
* Thiamin monophosphate <=> Thiamine. Thiamin monophosphate + H2O <=> Thiamine + Orthophosphate (R02135, EC 3.1.3.100). Catalysed by ribosome biogenesis GTPase / thiamine phosphate phosphatase: rsgA (EsVE80_02410).
* Thiamine <=> Thiamin diphosphate. ATP + Thiamine <=> AMP + Thiamin diphosphate (R00619, EC 2.7.6.2). Catalysed by thiamine pyrophosphokinase: thiN (EsVE80_02430).
* UDP-N-acetyl-alpha-D-glucosamine <=> UDP-2-acetamido-4-dehydro-2,6-dideoxyglucose. UDP-N-acetyl-alpha-D-glucosamine <=> UDP-2-acetamido-4-dehydro-2,6-dideoxyglucose + H2O (R10266, EC 4.2.1.135). Catalysed by UDP-N-acetylglucosamine 4,6-dehydratase: capD (EsVE80_05240).
* 2-trans,6-trans-Farnesal <=> Farnesoic acid. 2-trans,6-trans-Farnesal + NAD+ + H2O <=> Farnesoic acid + NADH + H+ (R08146, EC 1.2.1.3). Catalysed by aldehyde dehydrogenase (NAD+): EsVE80_24090.
* (S)-Allantoin <=> Allantoate. (S)-Allantoin + H2O <=> Allantoate (R02425, EC 3.5.2.5). Catalysed by allantoinase: EsVE80_01140.
* L-Threonine <=> 2-Oxobutanoate. L-Threonine <=> 2-Oxobutanoate + Ammonia (R00996, EC 4.3.1.19). Catalysed by threonine dehydratase: tdcB (EsVE80_07600), ilvA (EsVE80_10280).
* (Gal)1 (GlcNAc)2 (S)1 <=> (Gal)1 (GlcNAc)1 (S)1. G13074 + H2O <=> G01391 + N-Acetyl-D-glucosamine (R07809, EC 3.2.1.52). Catalysed by hexosaminidase: EsVE80_01780.
* (Gal)1 (GlcNAc)2 (S)2 <=> (Gal)1 (GlcNAc)1 (S)1. G13073 + H2O <=> G01391 + N-Acetyl-D-glucosamine 6-sulfate (R07810, EC 3.2.1.52). Catalysed by hexosaminidase: EsVE80_01780.
* Ammonia <=> L-Glutamine. ATP + L-Glutamate + Ammonia <=> ADP + Orthophosphate + L-Glutamine (R00253, EC 6.3.1.2). Catalysed by glutamine synthetase: glnA (EsVE80_06260).
* Reduced FMN <=> FMN. Reduced FMN + NAD+ <=> FMN + NADH + H+ (R05705, EC 1.5.1.39). Catalysed by FMN reductase [NAD(P)H]: EsVE80_23160.
* GTP <=> (8S)-3',8-Cyclo-7,8-dihydroguanosine 5'-triphosphate. GTP + S-Adenosyl-L-methionine + Reduced acceptor <=> (8S)-3',8-Cyclo-7,8-dihydroguanosine 5'-triphosphate + 5'-Deoxyadenosine + L-Methionine + Acceptor (R09394, EC 4.1.99.22). Catalysed by GTP 3',8-cyclase: EsVE80_18130.
* L-Serine <=> Pyruvate. L-Serine <=> Pyruvate + Ammonia (R00220, EC 4.3.1.17, 4.3.1.19). Catalysed by L-serine dehydratase: sdhB (EsVE80_19110), sdhA (EsVE80_19120); threonine dehydratase: tdcB, ilvA.
* 3-Aminopropanal <=> beta-Alanine. 3-Aminopropanal + NAD+ + H2O <=> beta-Alanine + NADH + H+ (R00904, EC 1.2.1.3). Catalysed by aldehyde dehydrogenase (NAD+): EsVE80_24090.
* L-Glutamate + L-Cysteine <=> gamma-L-Glutamyl-L-cysteine. ATP + L-Glutamate + L-Cysteine <=> ADP + Orthophosphate + gamma-L-Glutamyl-L-cysteine (R00894, EC 6.3.2.2). Catalysed by glutamate---cysteine ligase / glutathione synthase: gshAB (EsVE80_22240).
* Decaprenol phosphate + UDP-N-acetyl-D-glucosamine <=> GlcNAc-pyrophosphoryldecaprenol. UDP-N-acetyl-D-glucosamine + Decaprenol phosphate <=> UMP + GlcNAc-pyrophosphoryldecaprenol (R12075, EC 2.7.8.35). Catalysed by UDP-GlcNAc:undecaprenyl-phosphate/decaprenyl-phosphate GlcNAc-1-phosphate transferase: EsVE80_08530.
* S-Adenosyl-L-methionine <=> S-Adenosyl-L-homocysteine. S-Adenosyl-L-methionine + DNA cytosine <=> S-Adenosyl-L-homocysteine + 5-Methylcytosine in DNA (R04858, EC 2.1.1.37). Catalysed by DNA (cytosine-5)-methyltransferase 1: EsVE80_06890, EsVE80_06930, EsVE80_06960, EsVE80_21890.
* 1D-myo-Inositol 3-phosphate <=> myo-Inositol. 1D-myo-Inositol 3-phosphate + H2O <=> myo-Inositol + Orthophosphate (R01187, EC 3.1.3.25). Catalysed by myo-inositol-1(or 4)-monophosphatase: suhB (EsVE80_15000).
* N4-Acetylaminobutanal <=> 4-Acetamidobutanoate. N4-Acetylaminobutanal + NAD+ + H2O <=> 4-Acetamidobutanoate + NADH + H+ (R05050, EC 1.2.1.3). Catalysed by aldehyde dehydrogenase (NAD+): EsVE80_24090.
* Dihydrolipoylprotein <=> Lipoylprotein. Dihydrolipoylprotein + NAD+ <=> Lipoylprotein + NADH + H+ (R03815, EC 1.8.1.4). Catalysed by dihydrolipoyl dehydrogenase: lpdA.
* 1-Acyl-sn-glycerol 3-phosphate <=> Phosphatidate. Phosphatidate + CoA <=> 1-Acyl-sn-glycerol 3-phosphate + Acyl-CoA (R02241, EC 2.3.1.51). Catalysed by 1-acyl-sn-glycerol-3-phosphate acyltransferase: EsVE80_19490.
* 2,5-Dioxopentanoate <=> 2-Oxoglutarate. 2,5-Dioxopentanoate + NADP+ + H2O <=> 2-Oxoglutarate + NADPH + H+ (R00264, EC 1.2.1.3). Catalysed by aldehyde dehydrogenase (NAD+): EsVE80_24090.
* (S)-1-Pyrroline-5-carboxylate <=> L-Proline. L-Proline + NAD+ <=> (S)-1-Pyrroline-5-carboxylate + NADH + H+ (R01248, EC 1.5.1.2). Catalysed by pyrroline-5-carboxylate reductase: proC1, proC.
* 4-Amino-5-hydroxymethyl-2-methylpyrimidine <=> 4-Amino-2-methyl-5-(phosphooxymethyl)pyrimidine. ATP + 4-Amino-5-hydroxymethyl-2-methylpyrimidine <=> ADP + 4-Amino-2-methyl-5-(phosphooxymethyl)pyrimidine (R03471, EC 2.7.1.49). Catalysed by hydroxymethylpyrimidine/phosphomethylpyrimidine kinase: thiD.
* Prephenate <=> Phenylpyruvate. Prephenate <=> Phenylpyruvate + H2O + CO2 (R01373, EC 4.2.1.51). Catalysed by prephenate dehydratase: pheA (EsVE80_12490).
* Prephenate <=> 3-(4-Hydroxyphenyl)pyruvate. Prephenate + NAD+ <=> 3-(4-Hydroxyphenyl)pyruvate + CO2 + NADH + H+ (R01728, EC 1.3.1.12). Catalysed by prephenate dehydrogenase: tyrA (EsVE80_12520).
* alpha-D-Glucose 6-phosphate <=> D-Glucose 1-phosphate. D-Glucose 1-phosphate <=> alpha-D-Glucose 6-phosphate (R00959, EC 5.4.2.2). Catalysed by phosphoglucomutase: EsVE80_00250, pgm2.
* Phosphatidate <=> CDP-diacylglycerol. CTP + Phosphatidate <=> Diphosphate + CDP-diacylglycerol (R01799, EC 2.7.7.41). Catalysed by phosphatidate cytidylyltransferase: cdsA (EsVE80_10700).
* L-Arogenate <=> L-Phenylalanine. L-Arogenate <=> L-Phenylalanine + H2O + CO2 (R00691, EC 4.2.1.51). Catalysed by prephenate dehydratase: pheA.
* gamma-L-Glutamyl-L-cysteine <=> Glutathione. ATP + gamma-L-Glutamyl-L-cysteine + Glycine <=> ADP + Orthophosphate + Glutathione (R00497, EC 6.3.2.3). Catalysed by glutamate---cysteine ligase / glutathione synthase: gshAB.
* UDP-N-acetyl-alpha-D-glucosamine <=> UDP-N-acetyl-D-mannosamine (R00420, EC 5.1.3.14). Catalysed by UDP-N-acetylglucosamine 2-epimerase (non-hydrolysing): wecB (EsVE80_15080).
* D-Ribose 5-phosphate <=> 5-Phospho-alpha-D-ribose 1-diphosphate. ATP + D-Ribose 5-phosphate <=> AMP + 5-Phospho-alpha-D-ribose 1-diphosphate (R01049, EC 2.7.6.1). Catalysed by ribose-phosphate pyrophosphokinase: prsA4 (EsVE80_02190), prsA (EsVE80_03620).
* Thiosulfate <=> Sulfate. Thiosulfate + 5 H2O + 8 Ferricytochrome c <=> 2 Sulfate + 8 Ferrocytochrome c + 10 H+ (R10151). Catalysed by sulfur-oxidizing protein SoxY: EsVE80_15560.
* 2-Oxoadipate <=> Glutaryl-CoA. 2-Oxoadipate + CoA + NAD+ <=> Glutaryl-CoA + CO2 + NADH + H+ (R01933, EC 1.2.1.-). Catalysed by dihydrolipoyl dehydrogenase: lpdA.
* Malonyl-[acyl-carrier protein] + Hexadecanoyl-[acp] <=> 3-Oxostearoyl-[acp]. Hexadecanoyl-[acp] + Malonyl-[acyl-carrier protein] <=> 3-Oxostearoyl-[acp] + Acyl-carrier protein + CO2 (R07762, EC 2.3.1.179). Catalysed by 3-oxoacyl-[acyl-carrier-protein] synthase II: fabF.
* 3-Oxostearoyl-[acp] <=> (3R)-3-Hydroxyoctadecanoyl-[acyl-carrier protein]. 3-Oxostearoyl-[acp] + NADPH + H+ <=> (3R)-3-Hydroxyoctadecanoyl-[acyl-carrier protein] + NADP+ (R07763, EC 1.1.1.100). Catalysed by 3-oxoacyl-[acyl-carrier protein] reductase: EsVE80_01600, EsVE80_02480, fabG.
* (3R)-3-Hydroxyoctadecanoyl-[acyl-carrier protein] <=> (2E)-Octadecenoyl-[acp]. (3R)-3-Hydroxyoctadecanoyl-[acyl-carrier protein] <=> (2E)-Octadecenoyl-[acp] + H2O (R07764, EC 2.3.1.-, 4.2.1.-). Catalysed by 3-hydroxyacyl-[acyl-carrier-protein] dehydratase: fabZ, fabZ2.
* (2E)-Octadecenoyl-[acp] <=> Octadecanoyl-[acyl-carrier protein]. (2E)-Octadecenoyl-[acp] + NADH + H+ <=> Octadecanoyl-[acyl-carrier protein] + NAD+ (R07765, EC 1.3.1.9). Catalysed by enoyl-[acyl-carrier protein] reductase I: fabI.
* Octanoic acid <=> [Lipoyl-carrier protein E2]-N6-octanoyl-L-lysine. ATP + Octanoic acid + Lipoyl-carrier protein E2 <=> [Lipoyl-carrier protein E2]-N6-octanoyl-L-lysine + AMP + Diphosphate (R12429, EC 6.3.1.20). Catalysed by lipoate---protein ligase: lplA (EsVE80_07860).
* CoA <=> Acyl-carrier protein. CoA + Apo-[acyl-carrier protein] <=> Adenosine 3',5'-bisphosphate + Acyl-carrier protein (R01625, EC 2.7.8.7). Catalysed by holo-[acyl-carrier protein] synthase: acpS (EsVE80_20810).
* Propanoyl-CoA <=> Propanoyl phosphate. Propanoyl-CoA + Orthophosphate <=> Propanoyl phosphate + CoA (R00921, EC 2.3.1.8). Catalysed by phosphate acetyltransferase: pta.
* L-Glutamate <=> L-Glutamine. L-Glutamine + H2O <=> L-Glutamate + Ammonia (R00256, EC 3.5.1.2, 6.3.5.5). Catalysed by carbamoyl-phosphate synthase large subunit: carB; carbamoyl-phosphate synthase small subunit: pyraA; phosphoribosylformylglycinamidine synthase subunit PurQ / glutaminase: purQ.
* L-Glutamate <=> D-Glutamate (R00260, EC 5.1.1.3). Catalysed by glutamate racemase: murI (EsVE80_13810).
* 2-Oxoglutarate <=> L-Glutamate. 2 L-Glutamate + NADP+ <=> L-Glutamine + 2-Oxoglutarate + NADPH + H+ (R00114, EC 1.4.1.13). Catalysed by glutamate synthase (NADPH) small chain: gltA.
* Pyridoxine <=> Pyridoxine phosphate. ATP + Pyridoxine <=> ADP + Pyridoxine phosphate (R01909, EC 2.7.1.35). Catalysed by pyridoxine kinase: EsVE80_12290, EsVE80_23140.
* Ammonia <=> Carbamoyl phosphate. ATP + Ammonia + HCO3- <=> ADP + Carbamoyl phosphate + H2O (R00150, EC 2.7.2.2). Catalysed by carbamate kinase: arcC1 (EsVE80_07570), arcC (EsVE80_10620).
* L-Aspartate <=> D-Aspartate (R00491, EC 5.1.1.13). Catalysed by aspartate racemase: racX (EsVE80_13500).
* Acetaldehyde <=> Acetate. Acetaldehyde + NAD+ + H2O <=> Acetate + NADH + H+ (R00710, EC 1.2.1.3). Catalysed by aldehyde dehydrogenase (NAD+): EsVE80_24090.
* (S)-Lactate <=> (R)-Lactate (R01450, EC 5.1.2.1). Catalysed by lactate racemase: larA (EsVE80_25550).
* Pyruvate <=> Acetyl phosphate. Pyruvate + Orthophosphate + Oxygen <=> Acetyl phosphate + Hydrogen peroxide + CO2 (R00207, EC 1.2.3.3). Catalysed by pyruvate oxidase: poxB (EsVE80_17100).
* Acetyl phosphate <=> Acetate. Acetyl phosphate + H2O <=> Acetate + Orthophosphate (R00317, EC 3.6.1.7). Catalysed by acylphosphatase: acyP (EsVE80_09250).
* Pyruvate <=> Acetyl-CoA. Acetyl-CoA + Formate <=> CoA + Pyruvate (R00212, EC 2.3.1.54). Catalysed by formate C-acetyltransferase: pflB_1 (EsVE80_06310), pflB_2 (EsVE80_15600).
* Pyruvate <=> (S)-Lactate. (S)-Lactate + NAD+ <=> Pyruvate + NADH + H+ (R00703, EC 1.1.1.27). Catalysed by L-lactate dehydrogenase: ldh (EsVE80_02550), ldh3 (EsVE80_11640).
* Pyruvate <=> L-Cysteine. L-Cysteine + H2O <=> Hydrogen sulfide + Pyruvate + Ammonia (R00782, EC 4.4.1.13). Catalysed by cysteine-S-conjugate beta-lyase: metC; cysteine-S-conjugate beta-lyase: EsVE80_01330, EsVE80_05880, EsVE80_20580.
* L-Cystine <=> Thiocysteine. L-Cystine + H2O <=> Pyruvate + Ammonia + Thiocysteine (R02408, EC 4.4.1.13). Catalysed by cysteine-S-conjugate beta-lyase: metC; cysteine-S-conjugate beta-lyase: EsVE80_01330, EsVE80_05880, EsVE80_20580.
* D-Alanine <=> D-Alanyl-D-alanine. ATP + 2 D-Alanine <=> ADP + Orthophosphate + D-Alanyl-D-alanine (R01150, EC 6.3.2.4). Catalysed by D-alanine-D-alanine ligase: ddlA (EsVE80_20840).
* D-Alanine <=> O-D-Alanyl-poly(ribitol phosphate). ATP + D-Alanine + Poly(ribitol phosphate) <=> AMP + Diphosphate + O-D-Alanyl-poly(ribitol phosphate) (R02718, EC 6.1.1.13). Catalysed by D-alanine--poly(phosphoribitol) ligase subunit 1: dltA (EsVE80_07800); D-alanine--poly(phosphoribitol) ligase subunit 2: dltC (EsVE80_07820).
* L-Cysteine + [Enzyme]-cysteine <=> [Enzyme]-S-sulfanylcysteine. [Enzyme]-cysteine + L-Cysteine <=> [Enzyme]-S-sulfanylcysteine + L-Alanine (R07460, EC 2.8.1.7). Catalysed by cysteine desulfurase: iscS (EsVE80_03630), EsVE80_06030.
* Phosphoenolpyruvate <=> Pyruvate. Nucleoside triphosphate + Pyruvate <=> NDP + Phosphoenolpyruvate (R02320, EC 2.7.1.40). Catalysed by pyruvate kinase: pyk.
* Oxaloacetate <=> Pyruvate. Oxaloacetate + 2 Sodium cation <=> Pyruvate + CO2 + 2 Sodium cation (R12212, EC 7.2.4.2). Catalysed by oxaloacetate decarboxylase (Na+ extruding) subunit alpha: EsVE80_22450; carboxybiotin decarboxylase: EsVE80_15340, EsVE80_22520.
* 2-Oxoglutarate <=> Succinyl-CoA. 2-Oxoglutarate + CoA + NAD+ <=> Succinyl-CoA + CO2 + NADH + H+ (R08549, EC 1.2.1.105). Catalysed by dihydrolipoyl dehydrogenase: lpdA.
* D-Glutamate <=> D-Glutamine. D-Glutamine + H2O <=> D-Glutamate + Ammonia (R01579, EC 3.5.1.2). Catalysed by phosphoribosylformylglycinamidine synthase subunit PurQ / glutaminase: purQ.
* (S)-Malate <=> (S)-Lactate. (S)-Malate <=> (S)-Lactate + CO2 (R11074, EC 4.1.1.101). Catalysed by malolactic enzyme: sfcA (EsVE80_04850).
* 2-Hydroxy-6-oxoocta-2,4,7-trienoate <=> 3-Vinylcatechol. 3-Vinylcatechol + Oxygen <=> 2-Hydroxy-6-oxoocta-2,4,7-trienoate (R05404, EC 1.13.11.2). Catalysed by catechol 2,3-dioxygenase: EsVE80_04130.
* (S)-Methylmalonate semialdehyde <=> Methylmalonate. (S)-Methylmalonate semialdehyde + NAD+ + H2O <=> Methylmalonate + NADH + H+ (R03869, EC 1.2.1.3). Catalysed by aldehyde dehydrogenase (NAD+): EsVE80_24090.
* 2-Phenylacetamide <=> Phenylacetic acid. 2-Phenylacetamide + H2O <=> Phenylacetic acid + Ammonia (R02540, EC 3.5.1.4). Catalysed by amidase: EsVE80_17680.
* Mandelonitrile <=> Prunasin. Prunasin + H2O <=> Mandelonitrile + D-Glucose (R02558, EC 3.2.1.21). Catalysed by beta-glucosidase: EsVE80_00550, EsVE80_06400, EsVE80_14160.
* Prunasin <=> Amygdalin. Prunasin + D-Glucose <=> Amygdalin + H2O (R02985, EC 3.2.1.21). Catalysed by beta-glucosidase: EsVE80_00550, EsVE80_06400, EsVE80_14160.
* Quercetin <=> Isoquercitrin. Isoquercitrin + H2O <=> Quercetin + beta-D-Glucose (R13065, EC 3.2.1.21). Catalysed by beta-glucosidase: EsVE80_00550, EsVE80_06400, EsVE80_14160.
* Glycerone phosphate <=> Methylglyoxal. Glycerone phosphate <=> Methylglyoxal + Orthophosphate (R01016, EC 4.2.3.3). Catalysed by methylglyoxal synthase: mgsA (EsVE80_21420).
* GTP <=> Guanosine 3'-diphosphate 5'-triphosphate. ATP + GTP <=> AMP + Guanosine 3'-diphosphate 5'-triphosphate (R00429, EC 2.7.6.5). Catalysed by GTP diphosphokinase / guanosine-3',5'-bis(diphosphate) 3'-diphosphatase: relA2 (EsVE80_03410); GTP pyrophosphokinase: relA (EsVE80_19390).
* Guanosine 3',5'-bis(diphosphate) <=> GDP. Guanosine 3',5'-bis(diphosphate) + H2O <=> GDP + Diphosphate (R00336, EC 3.1.7.2). Catalysed by GTP diphosphokinase / guanosine-3',5'-bis(diphosphate) 3'-diphosphatase: relA2.
* GDP <=> GTP. GTP + Pyruvate <=> GDP + Phosphoenolpyruvate (R00430, EC 2.7.1.40). Catalysed by pyruvate kinase: pyk.
* Guanine <=> GMP. GMP + Diphosphate <=> Guanine + 5-Phospho-alpha-D-ribose 1-diphosphate (R01229, EC 2.4.2.22, 2.4.2.8). Catalysed by hypoxanthine phosphoribosyltransferase: hpt (EsVE80_02630); xanthine phosphoribosyltransferase: xpt (EsVE80_15250).
* Xanthine <=> Xanthosine 5'-phosphate. Xanthosine 5'-phosphate + Diphosphate <=> Xanthine + 5-Phospho-alpha-D-ribose 1-diphosphate (R02142, EC 2.4.2.22, 2.4.2.8). Catalysed by hypoxanthine phosphoribosyltransferase: hpt; xanthine phosphoribosyltransferase: xpt.
* Xanthosine <=> Xanthine. Xanthosine + Orthophosphate <=> Xanthine + alpha-D-Ribose 1-phosphate (R02297, EC 2.4.2.1). Catalysed by purine-nucleoside phosphorylase: deoD; purine-nucleoside phosphorylase: deoD2.
